One subsystem of Generated by homology with MetaCyc database (JunGeng/Microbiota-D3), a genome-scale metabolic model of Ruminococcus sp.: 5 reactions and 6 genes.

1. glutamate racemase, EC 5.1.1.3
   L-glutamate <-> D-glutamate  (system)
   Genes: YP_007783143.1
   Rhea 12816; KEGG R00260

2. UDP-N-acetylmuramoylalanine--D-glutamate ligase;UDP-N-acetylmuramoyl-L-alaninemdashD-glutamate ligase, EC 6.3.2.9
   ATP + UDP-N-acetyl-alpha-D-muramoyl-L-alanine + D-glutamate -> ADP + H+ + phosphate + UDP-N-acetyl-alpha-D-muramoyl-L-alanyl-D-glutamate  (system)
   Genes: YP_007783897.1
   Rhea 16430; KEGG R02783

3. D-alanine-D-alanine ligase;D-alaninemdashD-alanine ligase;D-alanine--D-alanine ligase;D-alanine:D-alanine ligase, EC 6.3.2.4
   ATP + 2 D-alanine -> ADP + D-alanyl-D-alanine + H+ + phosphate  (system)
   Genes: YP_007784080.1
   Rhea 11224; KEGG R01150

4. UDP-N-acetylglucosamine 1-carboxyvinyltransferase;UDP-N-acetylglucosamine enolpyruvyl transferase, EC 2.5.1.7
   phosphoenolpyruvate + UDP-N-acetyl-alpha-D-glucosamine -> phosphate + UDP-N-acetyl-alpha-D-glucosamine-enolpyruvate  (system)
   Genes: YP_007783895.1 or YP_007784384.1
   Rhea 18682; KEGG R00660

5. UDP-N-acetylmuramatemdashL-alanine ligase;UDP-N-acetylmuramate--L-alanine ligase;UDP-N-acetylmuramoyl--L-alanine ligase, EC 6.3.2.8
   ATP + L-alanine + UDP-N-acetyl-alpha-D-muramate -> ADP + UDP-N-acetyl-alpha-D-muramoyl-L-alanine + H+ + phosphate  (system)
   Genes: YP_007783445.1
   Rhea 23373; KEGG R03193

Genes: YP_007783143.1, YP_007784080.1, YP_007783895.1, YP_007784384.1, YP_007783897.1, YP_007783445.1

Subsystem: UDP-N-acetylmuramoyl-pentapeptide biosynthesis I (meso-diaminopimelate containing)